One subsystem of Path2Models BMID000000142499, a genome-scale metabolic model of Candidatus Kinetoplastibacterium galatii TCC219: 8 reactions and 6 genes.
The model assigns no subsystems; reactions are grouped by the KEGG pathway of their KEGG reaction, so a group may be only a fragment of its pathway. Arrows are two-way because the pipeline did not curate directions.

reaction | equation | compartment | EC | gene rule | PMID
ATP:L-aspartate 4-phosphotransferase | ATP + L-aspartate(1-) <-> 4-phosphonato-L-aspartic acid(2-) + ADP | intracellular | 2.7.2.4 | ST1E_0441 | -
L-Aspartate-4-semialdehyde:NADP+ oxidoreductase (phosphorylating) | H(+) + 4-phosphonato-L-aspartic acid(2-) + NADPH <-> L-aspartate 4-semialdehyde + NADP(+) + phosphate | intracellular | 1.2.1.11 | ST1E_0504 | -
L-Homoserine:NAD+ oxidoreductase | H(+) + NADH(2-) + L-aspartate 4-semialdehyde <-> L-homoserine zwitterion + NAD(+) | intracellular | 1.1.1.3 | ST1E_0695 | -
L-homoserine:NADP+ oxidoreductase | H(+) + L-aspartate 4-semialdehyde + NADPH <-> L-homoserine zwitterion + NADP(+) | intracellular | 1.1.1.3 | ST1E_0695 | -
3-Mercaptolactate:NAD+ oxidoreductase | H(+) + NADH(2-) + 3-mercaptopyruvate <-> NAD(+) + 3-Mercaptolactate | intracellular | 1.1.1.27 | ST1E_0102 | -
R07396 | 4-methylthio-2-oxobutanoate + L-glutamate <-> 2-oxoglutarate + L-methionine zwitterion | intracellular | 2.6.1.2, 2.6.1.42, 2.6.1.5, 2.6.1.57, 2.6.1.6, 2.6.1.73 | ST1E_0535 | -
ATP:L-methionine S-adenosyltransferase | H2O + ATP + L-methionine zwitterion <-> diphosphate(3-) + S-adenosyl-L-methionine + phosphate | intracellular | 2.5.1.6 | ST1E_0127 | -
L-Methionine:oxygen oxidoreductase (deaminating) | H2O + dioxygen + L-methionine zwitterion <-> NH4(+) + hydrogen peroxide + 4-methylthio-2-oxobutanoate | intracellular | 1.4.3.2 | ST1E_0535 | -

Genes: ST1E_0441, ST1E_0504, ST1E_0695, ST1E_0535, ST1E_0127, ST1E_0102

Subsystem: Cysteine and methionine metabolism